One subsystem of Path2Models BMID000000140767, a genome-scale metabolic model of Methylobacterium radiotolerans (strain ATCC 27329 / DSM 1819 / JCM 2831): 4 reactions and 10 genes.
The model assigns no subsystems; reactions are grouped by the KEGG pathway of their KEGG reaction, so a group may be only a fragment of its pathway. Arrows are two-way because the pipeline did not curate directions.

1. (R)-3-Hydroxybutanoate:NAD+ oxidoreductase, EC 1.1.1.30
   (R)-3-hydroxybutanoate + NAD(+) <-> H(+) + NADH(2-) + acetoacetate  (intracellular)
   Genes: MRAD2831_RS49245 [Mrad2831_3482] or MetaCyc_GJB5_3520_MONOMER

2. (S)-3-hydroxy-3-methylglutaryl-CoA acetoacetate-lyase (acetyl-CoA-forming), EC 4.1.3.4
   acetoacetate + acetyl-CoA(4-) <-> (3S)-3-hydroxy-3-methylglutaryl-CoA(5-)  (intracellular)
   Genes: MRAD2831_RS51175 [Mrad2831_3870]

3. succinyl-CoA:acetoacetate CoA-transferase, EC 2.8.3.5
   acetoacetate + succinyl-CoA(5-) <-> acetoacetyl-CoA(4-) + succinate(2-)  (intracellular)
   Genes: MRAD2831_RS56710 [Mrad2831_5000] or MRAD2831_RS56715 [Mrad2831_5001]

4. Acetyl-CoA:acetyl-CoA C-acetyltransferase, EC 2.3.1.16, 2.3.1.9
   CoA + acetoacetyl-CoA(4-) <-> 2 acetyl-CoA(4-)  (intracellular)
   Genes: MRAD2831_RS32030 [Mrad2831_0003] or MRAD2831_RS35440 [Mrad2831_0689] or MRAD2831_RS37275 [Mrad2831_1059] or bktB [Mrad2831_4451] or MRAD2831_RS57290 [Mrad2831_5118]

Genes: MRAD2831_RS32030, MRAD2831_RS35440, MRAD2831_RS37275, bktB, MRAD2831_RS57290, MRAD2831_RS51175, MRAD2831_RS49245, MetaCyc_GJB5_3520_MONOMER, MRAD2831_RS56710, MRAD2831_RS56715

Subsystem: Synthesis and degradation of ketone bodies